Exchange/demand reaction in Streptococcus pneumoniae NP112
Subsystem of AGORA2 Streptococcus pneumoniae NP112, a genome-scale metabolic model of Streptococcus pneumoniae NP112, version 2.01. It holds 159 reactions and 109 genes.

- ATP + H2O => ADP + H+ + phosphate in the cytosol. Demand for ATP, Cytosolic, no gene assigned.
- => DNA replication in the cytosol. DNA replication, encoded by SPAR141_RS06825 and SPAR141_RS13540 and SPAR141_RS06835 and SPAR141_RS13545 and SPAR141_RS11530 and SPAR141_RS07050 and SPAR141_RS06415 and unknown gene and SPAR141_RS11525 and SPAR141_RS10965 and SPAR141_RS08055 and SPAR141_RS08595 and SPAR141_RS10830 and SPAR141_RS06895 and SPAR141_RS07940 and SPAR141_RS08075 and SPAR141_RS07865 and SPAR141_RS08450 and unknown gene and SPAR141_RS06635 and unknown gene and SPAR141_RS09950 and SPAR141_RS08670.
- => Protein biosynthesis in the cytosol. Protein biosynthesis, encoded by SPAR141_RS08020 and SPAR141_RS03970 and SPAR141_RS13360 and SPAR141_RS12915 and SPAR141_RS05010 and SPAR141_RS12130 and SPAR141_RS05035 and SPAR141_RS03985 and SPAR141_RS04055 and SPAR141_RS09075 and SPAR141_RS04350 and SPAR141_RS04065 and SPAR141_RS03930 and SPAR141_RS03955 and unknown gene and SPAR141_RS09640 and SPAR141_RS04020 and SPAR141_RS10375 and SPAR141_RS10545 and SPAR141_RS04885 and SPAR141_RS04005 and SPAR141_RS08820 and SPAR141_RS03950 and SPAR141_RS08850 and SPAR141_RS12980 and SPAR141_RS04355 and SPAR141_RS03945 and SPAR141_RS10395 and SPAR141_RS09945 and SPAR141_RS03980 and SPAR141_RS13590 and SPAR141_RS03940 and SPAR141_RS03995 and SPAR141_RS08030 and SPAR141_RS04010 and SPAR141_RS03965 and SPAR141_RS06170 and SPAR141_RS12645 and SPAR141_RS07375 and SPAR141_RS05600 and SPAR141_RS04025 and SPAR141_RS13395 and (SPAR141_RS07440 or SPAR141_RS12985 or SPAR141_RS12290) and SPAR141_RS09355 and SPAR141_RS05545 and SPAR141_RS07380 and SPAR141_RS12795 and SPAR141_RS04160 and SPAR141_RS06535 and SPAR141_RS09220 and SPAR141_RS13465 and SPAR141_RS04015 and SPAR141_RS06745 and SPAR141_RS03405 and SPAR141_RS12685 and SPAR141_RS04000 and SPAR141_RS05020 and SPAR141_RS04050 and SPAR141_RS04235 and SPAR141_RS06460 and SPAR141_RS09070 and SPAR141_RS03975 and SPAR141_RS05610 and SPAR141_RS12870 and SPAR141_RS10960 and SPAR141_RS05015 and SPAR141_RS09955 and SPAR141_RS04230 and SPAR141_RS05830 and SPAR141_RS09645 and SPAR141_RS05655 and SPAR141_RS09960 and SPAR141_RS03990 and SPAR141_RS03935 and SPAR141_RS03925 and SPAR141_RS04045 and SPAR141_RS03960.
- => RNA transcription in the cytosol. RNA transcription, encoded by SPAR141_RS11980 and SPAR141_RS12445 and SPAR141_RS11975 and SPAR141_RS08480 and SPAR141_RS04060 and unknown gene and SPAR141_RS05475 and SPAR141_RS07870 and SPAR141_RS08485 and SPAR141_RS08600 and unknown gene and SPAR141_RS10025 and SPAR141_RS06480.
Boundary reactions, cytosol, leaves the system: 5-deoxyribose; 5-Methylthio-D-ribose; Hydroquinone; Sodium; Ubiquinol-8; teichuronic acid (GlcA + GalNac, 45 repeating unit).
Boundary reactions, cytosol, both ways: 4,5-dihydroxy-2,3-pentanedione; Produced biomass; Peptidoglycan polymer (n-1 subunits).
Boundary reactions, extracellular space, both ways: meso-2,6-Diaminoheptanedioate; 4-Aminobenzoate; 4-Amino-5-hydroxymethyl-2-methylpyrimidine; 7-Aminoclonazepam; Tyr-194 of apo-glycogenin protein (primer for glycogen synthesis); Acetate; Acetaldehyde; N-acetyl-D-glucosamine; N-acetylneuraminate; Adenosylcobalamin; L-alanine; L-alanyl-L-aspartate; L-alanyl-L-glutamine; L-alanyl-L-glutamate; L-alanylglycine; L-alanyl-L-histidine; L-alanyl-L-leucine; L-alanyl-L-threonine; 7-Amino Nitrozepam; L-arabinose; Arbutin; L-arginine; L-asparagine; L-aspartate; Biotin; calcium(2+); Cadmium; cellobiose; L-cysteinylglycine; Chloramphenicol; Chloride; Carbon dioxide; Co2+; Cu2+; L-cysteine; Clonazepam; Gemcitabine; 2,2-Difluorodeoxyuridine; Dephospho-CoA; Ethanol; formaldehyde; Fe2+; Fe3+; Folate; Formate; D-Fructose; Fumarate; D-Galactose; galactitol; D-Glucosamine; glycolaldehyde; D-glucose; D-glucuronate; L-glutamine; L-glutamate; Glycine; Glycyl-L-asparagine; Glycyl-L-aspartate; glycine betaine; Glycerol; Gly-Cys; Glycyl-L-glutamine; Glycyl-L-glutamate; glycogen, structure 2 (glycogenin-1,6-{7[1,4-Glc], 4[1,4-Glc]}); glycogen, structure 4 (glycogenin-1,6-{2[1,4-Glc], [1,4-Glc]}); glycogen, structure 5 (glycogenin-2[1,4-Glc]); Glycylleucine; Glycyl-L-methionine; Glycylphenylalanine; Glycylproline; Glycyl-L-tyrosine; proton; Water; Hydrogen sulfide; hyaluronan; hyaluronan degradation product 1; hyaluronan biosynthesis, precursor 1; Hg2+; L-histidine; Hypoxanthine; L-isoleucine; Chicory inulin; potassium; Kestose (2 fru, 1 glc inulin-type fructo-oligosaccharide); Kestopentaose (4 fru, 1 glc inulin-type fructo-oligosaccharide); Kestotetraose (3 fru, 1 glc inulin-type fructo-oligosaccharide); L-lactate; Lactulose; Lactose; L-leucine; L-lysine; Maltose; Maltohexaose; maltotriose; D-Mannose; mannotriose (beta-1,4); D-Methionine; L-methionine; L-methionyl-L-alanine; L-methionine-R-sulfoxide; L-Methionine Sulfoxide; magnesium; Mn2+; D-Mannitol; Menaquinone 7; Sodium; Nicotinate; Nicotinamide; Nitrosochloramphenicol; Ammonium; NMN; Nitrate; Nitrazepam, Benzalin, Neozepam; O2; Ornithine; Lead; L-phenylalanine; Protoheme; hydrogenphosphate; (R)-Pantothenate; L-proline; Putrescine; Pyridoxine; Ubiquinone-8; Raffinose; Riboflavin; Salicin; D-glucitol; sulfate; Spermidine; Stachyose; Succinate; Sucrose; Thiamin; L-threonine; trimethylamine; Trimethylamine N-oxide; Trehalose; L-tryptophan; L-tyrosine; uracil; Urea; L-valine; Xanthine; aldehydo-D-xylose; Zinc.